Pathway: Thiamine metabolism - Acinetobacter sp. A1-4-2
KEGG pathway acaz00730
Organism: Acinetobacter sp. A1-4-2 (Prokaryotes > Bacteria > other Gammaproteobacteria > Acinetobacter)
Genes are placed on KEGG's reference pathway by orthology. The organism may not use every step.
Only part of this genome's gene assignments is listed here.
Class: Metabolism > Metabolism of cofactors and vitamins

Reactions
* Aminoimidazole ribotide => 4-Amino-2-methyl-5-(phosphooxymethyl)pyrimidine. Aminoimidazole ribotide + S-Adenosyl-L-methionine <=> 4-Amino-2-methyl-5-(phosphooxymethyl)pyrimidine + 5'-Deoxyadenosine + L-Methionine + Formate + CO (R03472, EC 4.1.99.17). Catalysed by phosphomethylpyrimidine synthase: thiC (ABJ384_13470).
* Thiamin monophosphate => Thiamin diphosphate. ATP + Thiamin monophosphate <=> ADP + Thiamin diphosphate (R00617, EC 2.7.4.16). Catalysed by thiamine-monophosphate kinase: thiL (ABJ384_14155).
* Glycine => Iminoglycine. Glycine + Oxygen <=> Iminoglycine + Hydrogen peroxide (R07463, EC 1.4.3.19). Catalysed by glycine oxidase: thiO (ABJ384_03610).
